Cardiolipin Biosynthesis CL(14:0/15:0/20:1(11Z)/20:4(5Z,8Z,11Z,14Z)) (SMP0096509, PW097532)

Organism: Drosophila melanogaster
Category: Metabolic

Summary:
Cardiolipin (CL) is an important component of the inner mitochondrial membrane where it constitutes about 20% of the total lipid composition. It is essential for the optimal function of numerous enzymes that are involved in mitochondrial energy metabolism (Wikipedia). Cardiolipin biosynthesis occurs mainly in the mitochondria, but there also exists an alternative synthesis route for CDP-diacylglycerol that takes place in the endoplasmic reticulum. This second route may supplement this pathway. All membrane-localized enzymes are coloured dark green in the image. First, dihydroxyacetone phosphate (or glycerone phosphate) from glycolysis is used by the cytosolic enzyme glycerol-3-phosphate dehydrogenase [NAD(+)] to synthesize sn-glycerol 3-phosphate. Second, the mitochondrial outer membrane enzyme glycerol-3-phosphate acyltransferase esterifies an acyl-group to the sn-1 position of sn-glycerol 3-phosphate to form 1-acyl-sn-glycerol 3-phosphate (lysophosphatidic acid or LPA). Third, the enzyme 1-acyl-sn-glycerol-3-phosphate acyltransferase converts LPA into phosphatidic acid (PA or 1,2-diacyl-sn-glycerol 3-phosphate) by esterifying an acyl-group to the sn-2 position of the glycerol backbone. PA is then transferred to the inner mitochondrial membrane to continue cardiolipin synthesis. Fourth, magnesium-dependent phosphatidate cytidylyltransferase catalyzes the conversion of PA into CDP-diacylglycerol. Fifth, CDP-diacylglycerol--glycerol-3-phosphate 3-phosphatidyltransferase synthesizes phosphatidylglycerophosphate (PGP). Sixth, phosphatidylglycerophosphatase and protein-tyrosine phosphatase dephosphorylates PGP to form phosphatidylglycerol (PG). Last, cardiolipin synthase catalyzes the synthesis of cardiolipin by transferring a phosphatidyl group from a second CDP-diacylglycerol to PG. It requires a divalent metal cation cofactor.

Proteins:
Phosphatidate cytidylyltransferase (CdsA-RA, B6IDT4); BcDNA.GH07066 (mino, Q9Y137); 1-acyl-sn-glycerol-3-phosphate acyltransferase (Agpat1, Q9VYJ4); Glycerol-3-phosphate dehydrogenase [NAD(+)], cytoplasmic (Gpdh, Q9VML0); CDP-diacylglycerol--glycerol-3-phosphate 3-phosphatidyltransferase (PL D, Q9VE36); Phosphatidylglycerophosphatase and protein-tyrosine phosphatase 1 (PTPMT1, Q9VCI6); Probable cardiolipin synthase (CMP-forming) (CLS, Q9VBN4)

Metabolites:
CDP-DG(14:0/15:0); CDP-DG(20:1(11Z)/20:4(5Z,8Z,11Z,14Z)); CL(14:0/15:0/20:1(11Z)/20:4(5Z,8Z,11Z,14Z)); Coenzyme A; Cytidine monophosphate; Cytidine triphosphate; Dihydroxyacetone phosphate; Glycerol 3-phosphate; Hydrogen Ion; LPA(14:0/0:0); NAD; NADH; PA(14:0/15:0); PG(14:0/15:0); PGP(14:0/15:0); Pentadecanoyl-CoA; Phosphate; Pyrophosphate; Tetradecanoyl-CoA; Water

Reactions and transport:
1. NADH + Dihydroxyacetone phosphate + Hydrogen Ion => NAD + Glycerol 3-phosphate; enzyme: Glycerol-3-phosphate dehydrogenase [NAD(+)], cytoplasmic (Gpdh)
2. Tetradecanoyl-CoA + Glycerol 3-phosphate => Coenzyme A + LPA(14:0/0:0); enzyme: BcDNA.GH07066 (mino)
3. Pentadecanoyl-CoA + LPA(14:0/0:0) => Coenzyme A + PA(14:0/15:0); enzyme: 1-acyl-sn-glycerol-3-phosphate acyltransferase (Agpat1)
4. Transport: PA(14:0/15:0) [Mitochondrial Outer Membrane] => PA(14:0/15:0) [Mitochondrial Inner Membrane]
5. Cytidine triphosphate + PA(14:0/15:0) => CDP-DG(14:0/15:0) + Pyrophosphate; enzyme: Phosphatidate cytidylyltransferase (CdsA-RA); EC 2.7.7.41
6. CDP-DG(14:0/15:0) + Glycerol 3-phosphate => Cytidine monophosphate + PGP(14:0/15:0); enzyme: CDP-diacylglycerol--glycerol-3-phosphate 3-phosphatidyltransferase (PL D); EC 2.7.8.5
7. Water + PGP(14:0/15:0) => PG(14:0/15:0) + Phosphate; enzyme: Phosphatidylglycerophosphatase and protein-tyrosine phosphatase 1 (PTPMT1)
8. PG(14:0/15:0) + CDP-DG(20:1(11Z)/20:4(5Z,8Z,11Z,14Z)) => Cytidine monophosphate + CL(14:0/15:0/20:1(11Z)/20:4(5Z,8Z,11Z,14Z)); enzyme: Probable cardiolipin synthase (CMP-forming) (CLS)

Linked pathways:
Glycolysis via Dihydroxyacetone phosphate